Pathway: Pentose phosphate pathway - Cellulomonas sp. ES6
KEGG pathway cele00030
Organism: Cellulomonas sp. ES6 (Prokaryotes > Bacteria > Actinomycetota > Cellulomonas)
The steps and any description are KEGG's general ones. This genome's genes are matched to them by orthology.
Only part of this genome's gene assignments is listed here.
Class: Metabolism > Carbohydrate metabolism

[Pentose phosphate pathway, oxidative phase, glucose-6P => ribulose-5P (module M00006, complete in this genome)]
1) beta-D-Glucose 6-phosphate => D-Glucono-1,5-lactone 6-phosphate. beta-D-Glucose 6-phosphate + NADP+ <=> D-Glucono-1,5-lactone 6-phosphate + NADPH + H+ (R02736, EC 1.1.1.363, 1.1.1.49). Catalysed by glucose-6-phosphate 1-dehydrogenase: P9841_10450. Alternatively: beta-D-Glucose 6-phosphate + NAD+ <=> D-Glucono-1,5-lactone 6-phosphate + NADH + H+ (R10907, EC 1.1.1.363). Catalysed by glucose-6-phosphate 1-dehydrogenase: P9841_10450.
2) D-Glucono-1,5-lactone 6-phosphate => 6-Phospho-D-gluconate. D-Glucono-1,5-lactone 6-phosphate + H2O <=> 6-Phospho-D-gluconate (R02035, EC 3.1.1.31). Catalysed by 6-phosphogluconolactonase: pgl (P9841_01965).
3) 6-Phospho-D-gluconate => D-Ribulose 5-phosphate. 6-Phospho-D-gluconate + NADP+ <=> D-Ribulose 5-phosphate + CO2 + NADPH + H+ (R01528, EC 1.1.1.44). Catalysed by 6-phosphogluconate dehydrogenase: gndA (P9841_00410), gnd (P9841_11020). Alternatively: 6-Phospho-D-gluconate + NAD+ <=> D-Ribulose 5-phosphate + CO2 + NADH + H+ (R10221, EC 1.1.1.343). Catalysed by 6-phosphogluconate dehydrogenase: gndA, gnd.

[Pentose phosphate pathway, non-oxidative phase, fructose-6P => ribose-5P (module M00007, complete in this genome)]
1) D-Fructose 6-phosphate + D-Glyceraldehyde 3-phosphate <=> D-Erythrose 4-phosphate + D-Xylulose 5-phosphate (R01067, EC 2.2.1.1). Catalysed by transketolase: tkt (P9841_15165).
2) D-Erythrose 4-phosphate + D-Fructose 6-phosphate <=> Sedoheptulose 7-phosphate + D-Glyceraldehyde 3-phosphate. Sedoheptulose 7-phosphate + D-Glyceraldehyde 3-phosphate <=> D-Erythrose 4-phosphate + D-Fructose 6-phosphate (R08575, EC 2.2.1.2). Catalysed by transaldolase: P9841_07630.
3) Sedoheptulose 7-phosphate + D-Glyceraldehyde 3-phosphate <=> D-Ribose 5-phosphate + D-Xylulose 5-phosphate (R01641, EC 2.2.1.1). Catalysed by transketolase: tkt.
4) D-Xylulose 5-phosphate <=> D-Ribulose 5-phosphate. Reaction R01529.
5) D-Ribulose 5-phosphate <=> D-Ribose 5-phosphate. Reaction R01056.

[Pentose phosphate pathway (Pentose phosphate cycle) (module M00004, partly present)]
1) beta-D-Glucose 6-phosphate => D-Glucono-1,5-lactone 6-phosphate. Reaction R02736 (P9841_10450), as in step 1 of module M00006. Alternatively: Reaction R10907 (P9841_10450), as in step 1 of module M00006.
2) D-Glucono-1,5-lactone 6-phosphate => 6-Phospho-D-gluconate. Reaction R02035 (pgl), as in step 2 of module M00006.
3) 6-Phospho-D-gluconate => D-Ribulose 5-phosphate. Reaction R01528 (gndA, gnd), as in step 3 of module M00006. Alternatively: Reaction R10221 (gndA, gnd), as in step 3 of module M00006.
4) D-Ribulose 5-phosphate <=> D-Xylulose 5-phosphate. Reaction R01529.
5) From the product of step 3: D-Ribulose 5-phosphate <=> D-Ribose 5-phosphate. Reaction R01056.
6) D-Ribose 5-phosphate + D-Xylulose 5-phosphate <=> Sedoheptulose 7-phosphate + D-Glyceraldehyde 3-phosphate. Reaction R01641 (tkt), as in step 3 of module M00007.
7) Sedoheptulose 7-phosphate + D-Glyceraldehyde 3-phosphate <=> D-Erythrose 4-phosphate + D-Fructose 6-phosphate. Reaction R08575 (P9841_07630), as in step 2 of module M00007.
8) D-Erythrose 4-phosphate + D-Xylulose 5-phosphate <=> D-Fructose 6-phosphate + D-Glyceraldehyde 3-phosphate. Reaction R01067 (tkt), as in step 1 of module M00007.
9) D-Fructose 6-phosphate <=> alpha-D-Glucose 6-phosphate. alpha-D-Glucose 6-phosphate <=> D-Fructose 6-phosphate (R13199, EC 5.3.1.9). Catalysed by glucose-6-phosphate isomerase: pgi (P9841_04290).
10) alpha-D-Glucose 6-phosphate <=> beta-D-Glucose 6-phosphate (R02739, EC 5.3.1.9). Catalysed by glucose-6-phosphate isomerase: pgi.

[Further reactions]
* D-Fructose 1,6-bisphosphate <=> D-Glyceraldehyde 3-phosphate. D-Fructose 1,6-bisphosphate <=> Glycerone phosphate + D-Glyceraldehyde 3-phosphate (R01068, EC 4.1.2.13). Catalysed by fructose-bisphosphate aldolase, class II: P9841_11400.
* 2-Dehydro-3-deoxy-6-phospho-D-gluconate <=> D-Glyceraldehyde 3-phosphate + Pyruvate (R05605, EC 4.1.2.14). Catalysed by 2-dehydro-3-deoxyphosphogluconate aldolase / (4S)-4-hydroxy-2-oxoglutarate aldolase: eda (P9841_14980).
* alpha-D-Glucose 6-phosphate <=> beta-D-Fructose 6-phosphate (R02740, EC 5.3.1.9). Catalysed by glucose-6-phosphate isomerase: pgi.
* alpha-D-Ribose 1-phosphate <=> D-Ribose 5-phosphate (R01057, EC 5.4.2.2). Catalysed by phosphoglucomutase: pgm (P9841_09935).
* 2-Deoxy-D-ribose 5-phosphate <=> D-Glyceraldehyde 3-phosphate. 2-Deoxy-D-ribose 5-phosphate <=> D-Glyceraldehyde 3-phosphate + Acetaldehyde (R01066, EC 4.1.2.4). Catalysed by deoxyribose-phosphate aldolase: deoC (P9841_05690).

[Modules complete in this genome]
* Pentose phosphate pathway, oxidative phase, glucose-6P => ribulose-5P (M00006)
* Pentose phosphate pathway, non-oxidative phase, fructose-6P => ribose-5P (M00007)
